Cardiolipin Biosynthesis CL(14:1(9Z)/16:0/20:1(13Z)/20:1(13Z)) (SMP0010229, PW011087)

Organism: Saccharomyces cerevisiae
Category: Metabolite Pathway / Metabolic

Summary:
The biosynthesis of cardiolipin (CL) begins in the endoplasmic reticulum. Glycerone phosphate interacts with an NADPH resulting in the release of NADP and glycerol 3-phosphate. Glycerol 3-phosphate reacts with glycerol-3-phosphate O-acyltransferase resulting in the release of 1-acyl-sn-glycerol 3-phosphate (lysophosphatidic acid or LysoPA). The resulting compound reacts with an acyl-CoA via lysophosphatidate acyltransferase, resulting in the release of a phosphatidic acid (PA or 1,2-diacyl-sn-glycerol 3-phosphate). Phosphatidic acid is transported to the mitochondrial outer membrane. Once in, it gets transported into the mitochondrial inner membrane. The phosphatidic acid reacts with cytidine triphosphate through a phosphatidate cytidyltransferase resulting in the release of a CDP-diacylglycerol (CDP-DG). The resulting compound reacts with a glycerol 3-phosphate through a CDP-diacylglycerol-glycerol-3-phosphate 3-phosphatidyltransferase resulting in the release of cytidine monophosphate and phosphatidylglycerophosphate (PGP). PGP reacts with phosphatidylglycerophosphatase GEP4 resulting in the release of phosphatidylglycerol (PG). PG reacts with a CDP-DG through a cardiolipin synthase resulting in the release of CL and cytidine monophosphate. Cardiolipin remodelling begins with the removal of an acyl chain to form 1-monolysocardiolipin (1-MLCL) via the lipase Cld1p. This is followed by the enzyme Taz1p transferring an acyl chain from a phospholipid (e.g. phosphatidylcholine) to reform cardiolipin.

Proteins:
Glycerol-3-phosphate O-acyltransferase 2 (GPT2, P36148); Glycerol-3-phosphate O-acyltransferase 1 (SCT1, P32784); acyl-CoA:lyso-phospholipid acyltransferase (ALE1, Q08548); Probable 1-acyl-sn-glycerol-3-phosphate acyltransferase (SLC1, P33333); Lipase 4 (TGL4, P36165); Lysophosphatidic acid:oleoyl-CoA acyltransferase 1 (LOA1, Q06508); Lipase 5 (TGL5, Q12043); CDP-diacylglycerol--glycerol-3-phosphate 3-phosphatidyltransferase (PGS1, P25578); Phosphatidate cytidylyltransferase, mitochondrial (TAM41, P53230); Phosphatidylglycerophosphatase GEP4, mitochondrial (GEP4, P38812); Protein UPS1, mitochondrial (UPS1, Q05776); Mitochondrial distribution and morphology protein 34 (MDM34, P53083); Phosphatidate cytidylyltransferase (CDS1, P38221); Mitochondrial distribution and morphology protein 35 (MDM35, O60200); Maintenance of mitochondrial morphology protein 1 (MMM1, P41800); Mitochondrial distribution and morphology protein 10 (MDM10, P18409); Mitochondrial distribution and morphology protein 12 (MDM12, Q92328); Cardiolipin synthase (CMP-forming) (CRD1, Q07560); lipase Cldp1 (CENPK1137D_3078, N1P9W4); transacylase Taz1p (CENPK1137D_1833, N1NWI7)

Metabolites:
(2E)-Hexadecenoyl-CoA; 1-MLCL(0:0/16:0/16:0/16:0); 1-palmitoylglycerol 3-phosphate; 2-MLCL(16:0/16:0/16:0/0:0); CDP-DG(14:1(9Z)/16:0); CDP-DG(20:1(13Z)/20:1(13Z)); CL(14:1(9Z)/16:0/20:1(13Z)/20:1(13Z)); Coenzyme A; Cytidine monophosphate; Cytidine triphosphate; Glycerol 3-phosphate; Glycerone phosphate; Hydrogen Ion; NADP; NADPH; PA(14:1(9Z)/16:0); PG(14:1(9Z)/16:0); PGP(14:1(9Z)/16:0); Palmityl-CoA; Phosphate; Pyrophosphate; Water

Reactions:
1. Hydrogen Ion + Glycerone phosphate + NADPH => NADP + Glycerol 3-phosphate
2. (2E)-Hexadecenoyl-CoA + Glycerol 3-phosphate => Coenzyme A + 1-palmitoylglycerol 3-phosphate; catalyst: Glycerol-3-phosphate O-acyltransferase (GPT2, SCT1)
3. Palmityl-CoA + 1-palmitoylglycerol 3-phosphate => Coenzyme A + PA(14:1(9Z)/16:0); catalyst: oleoyl-CoA: lysophosphatidate acyltransferase (LOA1, ALE1, TGL4, SLC1, TGL5)
4. Transport: PA(14:1(9Z)/16:0) [Mitochondrial Outer Membrane] => PA(14:1(9Z)/16:0) [Inner Membrane]; transporter: Ups1/Mdm35p heterodimer (UPS1, MDM35)
5. Transport: PA(14:1(9Z)/16:0) [Endoplasmic Reticulum] => PA(14:1(9Z)/16:0) [Mitochondrial Outer Membrane]; transporter: ERMES COMPLEX (MMM1, MDM12, MDM10, MDM34)
6. Cytidine triphosphate + Hydrogen Ion + PA(14:1(9Z)/16:0) => Pyrophosphate + CDP-DG(14:1(9Z)/16:0); catalyst: Phosphatidate cytidylyltransferase (CDS1, TAM41); EC 2.7.7.41
7. CDP-DG(14:1(9Z)/16:0) + Glycerol 3-phosphate => Cytidine monophosphate + PGP(14:1(9Z)/16:0) + Hydrogen Ion; catalyst: CDP-diacylglycerol--glycerol-3-phosphate 3-phosphatidyltransferase (PGS1); EC 2.7.8.5
8. Water + PGP(14:1(9Z)/16:0) => PG(14:1(9Z)/16:0) + Phosphate; catalyst: Phosphatidylglycerophosphatase GEP4, mitochondrial (GEP4); EC 3.1.3.27
9. PG(14:1(9Z)/16:0) + CDP-DG(20:1(13Z)/20:1(13Z)) => Cytidine monophosphate + Hydrogen Ion + CL(14:1(9Z)/16:0/20:1(13Z)/20:1(13Z)); catalyst: Cardiolipin synthase (CMP-forming) (CRD1); EC 2.7.8.41
10. CL(14:1(9Z)/16:0/20:1(13Z)/20:1(13Z)) => CL(14:1(9Z)/16:0/20:1(13Z)/20:1(13Z)) (the change is not specified)
11. CL(14:1(9Z)/16:0/20:1(13Z)/20:1(13Z)) => 1-MLCL(0:0/16:0/16:0/16:0); catalyst: lipase Cldp1 (CENPK1137D_3078)
12. 1-MLCL(0:0/16:0/16:0/16:0) => 2-MLCL(16:0/16:0/16:0/0:0)
13. 2-MLCL(16:0/16:0/16:0/0:0) => 2-MLCL(16:0/16:0/16:0/0:0) (the change is not specified)
14. 2-MLCL(16:0/16:0/16:0/0:0) => CL(14:1(9Z)/16:0/20:1(13Z)/20:1(13Z)); catalyst: transacylase Taz1p (CENPK1137D_1833)

References:
PMID 8196651, PMID 7961476, PMID 15210723, PMID 7476212, PMID 8789261, PMID 9169874, PMID 11544256, PMID 8196765, PMID 24374639, PMID 7608137, PMID 1332308, PMID 8972579, PMID 8203164